A KEGG organism pathway
Organism: Staphylococcus epidermidis PM221 (Prokaryotes > Bacteria > Bacilli > Staphylococcus)
Projected from a reference pathway through KEGG orthologs, so not all of it need apply to this organism.

Reactions:
  4-Aminobutanoate <=> Succinate semialdehyde. 4-Aminobutanoate + 2-Oxoglutarate <=> Succinate semialdehyde + L-Glutamate (R01648, EC 2.6.1.19). Catalysed by 4-aminobutyrate aminotransferase: SEB_02153.
  L-Glutamate <=> Ammonia + 2-Oxoglutarate. L-Glutamate + NAD+ + H2O <=> 2-Oxoglutarate + Ammonia + NADH + H+ (R00243, EC 1.4.1.2). Catalysed by glutamate dehydrogenase: SEB_00634.
  L-Glutamate <=> Ammonia + 2-Oxoglutarate. L-Glutamate + NADP+ + H2O <=> 2-Oxoglutarate + Ammonia + NADPH + H+ (R00248, EC 1.4.1.13). Catalysed by glutamate synthase (NADPH) large chain: SEB_02307; glutamate synthase (NADPH) small chain: SEB_02306.
  L-Glutamine + 2-Oxoglutarate => L-Glutamate. 2 L-Glutamate + NADP+ <=> L-Glutamine + 2-Oxoglutarate + NADPH + H+ (R00114, EC 1.4.1.13). Catalysed by glutamate synthase (NADPH) large chain: SEB_02307; glutamate synthase (NADPH) small chain: SEB_02306.
  L-Glutamate => L-Glutamine. ATP + L-Glutamate + Ammonia <=> ADP + Orthophosphate + L-Glutamine (R00253, EC 6.3.1.2). Catalysed by glutamine synthetase: SEB_00965.
  L-Glutamine => Ammonia + L-Glutamate. L-Glutamine + H2O <=> L-Glutamate + Ammonia (R00256, EC 3.5.1.2, 6.3.5.5). Catalysed by carbamoyl-phosphate synthase large subunit: SEB_00858; carbamoyl-phosphate synthase small subunit: SEB_00857; phosphoribosylformylglycinamidine synthase subunit PurQ / glutaminase: SEB_00742.
  L-Glutamine => Carbamoyl phosphate. 2 ATP + L-Glutamine + HCO3- + H2O <=> 2 ADP + Orthophosphate + L-Glutamate + Carbamoyl phosphate (R00575, EC 6.3.5.5). Catalysed by carbamoyl-phosphate synthase large subunit: SEB_00858; carbamoyl-phosphate synthase small subunit: SEB_00857.
  2-Oxoglutaramate => 2-Oxoglutarate. 2-Oxoglutaramate + H2O <=> 2-Oxoglutarate + Ammonia (R00269, EC 3.5.1.3). Catalysed by omega-amidase: SEB_01648.
  L-Glutamine => D-Glucosamine 6-phosphate. L-Glutamine + D-Fructose 6-phosphate <=> L-Glutamate + D-Glucosamine 6-phosphate (R00768, EC 2.6.1.16). Catalysed by glutamine---fructose-6-phosphate transaminase (isomerizing): SEB_01761.
  L-Glutamine => 5-Phosphoribosylamine. 5-Phosphoribosylamine + Diphosphate + L-Glutamate <=> L-Glutamine + 5-Phospho-alpha-D-ribose 1-diphosphate + H2O (R01072, EC 2.4.2.14). Catalysed by amidophosphoribosyltransferase: SEB_00744.
  (S)-1-Pyrroline-5-carboxylate <=> L-Glutamate. (S)-1-Pyrroline-5-carboxylate + NAD+ + 2 H2O <=> L-Glutamate + NADH + H+ (R00707, EC 1.2.1.88). Catalysed by 1-pyrroline-5-carboxylate dehydrogenase: SEB_02121.
  (S)-1-Pyrroline-5-carboxylate <=> L-Glutamate. (S)-1-Pyrroline-5-carboxylate + NADP+ + 2 H2O <=> L-Glutamate + NADPH + H+ (R00708, EC 1.2.1.88). Catalysed by 1-pyrroline-5-carboxylate dehydrogenase: SEB_02121.
  Pyruvate => L-Alanine. L-Alanine + NAD+ + H2O <=> Pyruvate + Ammonia + NADH + H+ (R00396, EC 1.4.1.1). Catalysed by alanine dehydrogenase: SEB_01408.
  2-Oxosuccinamate => Oxaloacetate. 2-Oxosuccinamate + H2O <=> Oxaloacetate + Ammonia (R00348, EC 3.5.1.3). Catalysed by omega-amidase: SEB_01648.
  L-Asparagine => L-Aspartate. L-Asparagine + H2O <=> L-Aspartate + Ammonia (R00485, EC 3.5.1.1). Catalysed by L-asparaginase: SEB_01189.
  L-Aspartate => N6-(1,2-Dicarboxyethyl)-AMP. GTP + IMP + L-Aspartate <=> GDP + Orthophosphate + N6-(1,2-Dicarboxyethyl)-AMP (R01135, EC 6.3.4.4). Catalysed by adenylosuccinate synthase: SEB_00017.
  N6-(1,2-Dicarboxyethyl)-AMP => Fumarate. N6-(1,2-Dicarboxyethyl)-AMP <=> Fumarate + AMP (R01083, EC 4.3.2.2). Catalysed by adenylosuccinate lyase: SEB_01579.
  L-Aspartate => N-Carbamoyl-L-aspartate. Carbamoyl phosphate + L-Aspartate <=> Orthophosphate + N-Carbamoyl-L-aspartate (R01397, EC 2.1.3.2). Catalysed by aspartate carbamoyltransferase catalytic subunit: SEB_00855.
  L-Aspartate => N-(L-Arginino)succinate. ATP + L-Citrulline + L-Aspartate <=> AMP + Diphosphate + N-(L-Arginino)succinate (R01954, EC 6.3.4.5). Catalysed by argininosuccinate synthase: SEB_00637.
  N-(L-Arginino)succinate => Fumarate. N-(L-Arginino)succinate <=> Fumarate + L-Arginine (R01086, EC 4.3.2.1). Catalysed by argininosuccinate lyase: SEB_00636.

Name of this pathway: Alanine, aspartate and glutamate metabolism - Staphylococcus epidermidis PM221
KEGG pathway sepp00250
Class: Metabolism > Amino acid metabolism
